filtered-Reactions.tbl (DriesClose/Validation-PaRMMoSaHN): cardiolipin biosynthesis III
Organism: an organism or community that the file does not name
14 reactions and 1 gene.

1. CDPdiacylglycerol:sn-glycerol-3-phosphate 3-phosphatidyltransferase, EC 2.7.8.5
   Glycerol-3-phosphate + CDP-diacylglycerol ⇌ CMP + Phosphatidylglycerophosphate  (cytosol)
   Genes: KDHFCO_11555

2. Phosphatidylglycerol synthase (n-C12:0), EC 2.7.8.5
   Glycerol-3-phosphate + CDP-1,2-didodecanoylglycerol → CMP + Phosphatidylglycerophosphate didodecanoyl  (cytosol)
   Genes: KDHFCO_11555

3. Phosphatidylglycerol synthase (n-C14:0), EC 2.7.8.5
   Glycerol-3-phosphate + CDP-1,2-ditetradecanoylglycerol → CMP + Phosphatidylglycerophosphate ditetradecanoyl  (cytosol)
   Genes: KDHFCO_11555

4. Phosphatidylglycerol synthase (n-C14:1), EC 2.7.8.5
   Glycerol-3-phosphate + CDP-1,2-ditetradec-7-enoylglycerol → CMP + Phosphatidylglycerophosphate ditetradec-7-enoyl  (cytosol)
   Genes: KDHFCO_11555

5. Phosphatidylglycerol synthase (n-C16:0), EC 2.7.8.5
   Glycerol-3-phosphate + CDP-1,2-dihexadecanoylglycerol → CMP + Phosphatidylglycerophosphate dihexadecanoyl  (cytosol)
   Genes: KDHFCO_11555

6. Phosphatidylglycerol synthase (n-C16:1), EC 2.7.8.5
   Glycerol-3-phosphate + CDP-1,2-dihexadec-9-enoylglycerol → CMP + Phosphatidylglycerophosphate dihexadec-9-enoyl  (cytosol)
   Genes: KDHFCO_11555

7. Phosphatidylglycerol synthase (n-C18:0), EC 2.7.8.5
   Glycerol-3-phosphate + CDP-1,2-dioctadecanoylglycerol → CMP + Phosphatidylglycerophosphate dioctadecanoyl  (cytosol)
   Genes: KDHFCO_11555

8. Phosphatidylglycerol synthase (n-C18:1), EC 2.7.8.5
   Glycerol-3-phosphate + CDP-1,2-dioctadec-11-enoylglycerol → CMP + Phosphatidylglycerophosphate dioctadec-11-enoyl  (cytosol)
   Genes: KDHFCO_11555

9. isoheptadecanoyl-CDPdiacylglycerol:sn-glycerol-3-phosphate 3-phosphatidyltransferase, EC 2.7.8.5
   Glycerol-3-phosphate + CDP-1,2-diisoheptadecanoylglycerol ⇌ CMP + Diisoheptadecanoylphosphatidylglycerophosphate  (cytosol)
   Genes: KDHFCO_11555

10. anteisoheptadecanoyl-CDPdiacylglycerol:sn-glycerol-3-phosphate 3-phosphatidyltransferase, EC 2.7.8.5
   Glycerol-3-phosphate + CDP-1,2-dianteisoheptadecanoylglycerol ⇌ CMP + Dianteisoheptadecanoylphosphatidylglycerophosphate  (cytosol)
   Genes: KDHFCO_11555

11. isotetradecanoyl-CDPdiacylglycerol:sn-glycerol-3-phosphate 3-phosphatidyltransferase, EC 2.7.8.5
   Glycerol-3-phosphate + CDP-1,2-diisotetradecanoylglycerol ⇌ CMP + Diisotetradecanoylphosphatidylglycerophosphate  (cytosol)
   Genes: KDHFCO_11555

12. isopentadecanoyl-CDPdiacylglycerol:sn-glycerol-3-phosphate 3-phosphatidyltransferase, EC 2.7.8.5
   Glycerol-3-phosphate + CDP-1,2-diisopentadecanoylglycerol ⇌ CMP + Diisopentadecanoylphosphatidylglycerophosphate  (cytosol)
   Genes: KDHFCO_11555

13. anteisopentadecanoyl-CDPdiacylglycerol:sn-glycerol-3-phosphate 3-phosphatidyltransferase, EC 2.7.8.5
   Glycerol-3-phosphate + CDP-1,2-dianteisopentadecanoylglycerol ⇌ CMP + Dianteisopentadecanoylphosphatidylglycerophosphate  (cytosol)
   Genes: KDHFCO_11555

14. isohexadecanoyl-CDPdiacylglycerol:sn-glycerol-3-phosphate 3-phosphatidyltransferase, EC 2.7.8.5
   Glycerol-3-phosphate + CDP-1,2-diisohexadecanoylglycerol ⇌ CMP + Diisohexadecanoylphosphatidylglycerophosphate  (cytosol)
   Genes: KDHFCO_11555